Cardiolipin Biosynthesis CL(20:4(5Z,8Z,11Z,14Z)/18:2(9Z,12Z)/20:2(11Z,14Z)/22:5(7Z,10Z,13Z,16Z,19Z)) (SMP0242967)

Organism: Homo sapiens
Category: Metabolite Pathway / Metabolic

Reactions among these elements:
1. Dihydroxyacetone phosphate + NADH => Glycerol 3-phosphate + NAD; catalyst: Glycerol-3-phosphate dehydrogenase [NAD(+)], cytoplasmic (GPD1)
2. Arachidonyl-CoA + Glycerol 3-phosphate => Coenzyme A + LysoPA(20:4(5Z,8Z,11Z,14Z)/0:0); catalyst: Glycerol-3-phosphate acyltransferase (GPAM)
3. LysoPA(20:4(5Z,8Z,11Z,14Z)/0:0) + Linoleoyl-CoA => PA(20:4(5Z,8Z,11Z,14Z)/18:2(9Z,12Z)) + Coenzyme A; catalyst: 1-Acyl-sn-glycerol-3-phosphate acyltransferase epsilon (AGPAT5)
4. Cytidine triphosphate + PA(20:4(5Z,8Z,11Z,14Z)/18:2(9Z,12Z)) => Pyrophosphate + CDP-DG(20:4(5Z,8Z,11Z,14Z)/18:2(9Z,12Z)); catalyst: Phosphatidate cytidylyltransferase 2 (CDS2)
5. CDP-DG(20:4(5Z,8Z,11Z,14Z)/18:2(9Z,12Z)) + Glycerol 3-phosphate => PGP(20:4(5Z,8Z,11Z,14Z)/18:2(9Z,12Z)) + Cytidine monophosphate; catalyst: CDP-diacylglycerol--glycerol-3-phosphate 3-phosphatidyltransferase, mitochondrial (PGS1)

Proteins:
Glycerol-3-phosphate dehydrogenase [NAD(+)], cytoplasmic (GPD1, P21695); 1-Acyl-sn-glycerol-3-phosphate acyltransferase epsilon (AGPAT5, Q9NUQ2); Phosphatidate cytidylyltransferase 2 (CDS2, O95674); CDP-diacylglycerol--glycerol-3-phosphate 3-phosphatidyltransferase, mitochondrial (PGS1, Q32NB8); Phosphatidylglycerophosphatase and protein-tyrosine phosphatase 1 (PTPMT1, Q8WUK0); Cardiolipin synthase (CRLS1, Q9UJA2); Glycerol-3-phosphate acyltransferase

Genes in the diagram:
GPAM

Metabolites:
Arachidonyl-CoA; CDP-DG(20:4(5Z,8Z,11Z,14Z)/18:2(9Z,12Z)); Coenzyme A; Cytidine monophosphate; Cytidine triphosphate; Dihydroxyacetone phosphate; Glycerol 3-phosphate; Hydrogen Ion; Linoleoyl-CoA; LysoPA(20:4(5Z,8Z,11Z,14Z)/0:0); NAD; NADH; PA(20:4(5Z,8Z,11Z,14Z)/18:2(9Z,12Z)); PG(16:0/16:0); PGP(20:4(5Z,8Z,11Z,14Z)/18:2(9Z,12Z)); Phosphate; Pyrophosphate; Water

Description:
Cardiolipin (CL) is an important component of the inner mitochondrial membrane where it constitutes about 20% of the total lipid composition. It is essential for the optimal function of numerous enzymes that are involved in mitochondrial energy metabolism (Wikipedia). Cardiolipin biosynthesis occurs mainly in the mitochondria, but there also exists an alternative synthesis route for CDP-diacylglycerol that takes place in the endoplasmic reticulum. This second route may supplement this pathway. All membrane-localized enzymes are coloured dark green in the image. First, dihydroxyacetone phosphate (or glycerone phosphate) from glycolysis is used by the cytosolic enzyme glycerol-3-phosphate dehydrogenase [NAD(+)] to synthesize sn-glycerol 3-phosphate. Second, the mitochondrial outer membrane enzyme glycerol-3-phosphate acyltransferase esterifies an acyl-group to the sn-1 position of sn-glycerol 3-phosphate to form 1-acyl-sn-glycerol 3-phosphate (lysophosphatidic acid or LPA). Third, the enzyme 1-acyl-sn-glycerol-3-phosphate acyltransferase converts LPA into phosphatidic acid (PA or 1,2-diacyl-sn-glycerol 3-phosphate) by esterifying an acyl-group to the sn-2 position of the glycerol backbone. PA is then transferred to the inner mitochondrial membrane to continue cardiolipin synthesis. Fourth, magnesium-dependent phosphatidate cytidylyltransferase catalyzes the conversion of PA into CDP-diacylglycerol. Fifth, CDP-diacylglycerol--glycerol-3-phosphate 3-phosphatidyltransferase synthesizes phosphatidylglycerophosphate (PGP). Sixth, phosphatidylglycerophosphatase and protein-tyrosine phosphatase dephosphorylates PGP to form phosphatidylglycerol (PG). Last, cardiolipin synthase catalyzes the synthesis of cardiolipin by transferring a phosphatidyl group from a second CDP-diacylglycerol to PG. It requires a divalent metal cation cofactor.

References:
PMID 16678169, PMID 21173190, PMID 22409430, PMID 18238778, PMID 16460752, PMID 24549054, PMID 7772607, PMID 14702039, PMID 17974005